Microbial metabolism in diverse environments - Achromobacter seleniivolatilans (part 1 of 3)
KEGG pathway asel01120
Organism: Achromobacter seleniivolatilans (Prokaryotes > Bacteria > Betaproteobacteria > Achromobacter)
Projected from a reference pathway through KEGG orthologs, so not all of it need apply to this organism.
Class: Pathway map

[Methylcitrate cycle (module M00982, complete in this genome)]
Step 1: Oxaloacetate + Propanoyl-CoA <=> 2-Methylcitrate. 2-Methylcitrate + CoA <=> Propanoyl-CoA + Oxaloacetate + H2O (R00931, EC 2.3.3.5). Catalysed by 2-methylcitrate synthase: prpC (RAS12_15000).
Step 2: 2-Methylcitrate <=> 2-Methyl-trans-aconitate. 2-Methylcitrate <=> 2-Methyl-trans-aconitate + H2O (R11263, EC 4.2.1.117). Catalysed by 2-methylcitrate dehydratase (2-methyl-trans-aconitate forming): acnD (RAS12_25890).
Step 3: 2-Methyl-trans-aconitate <=> (Z)-But-2-ene-1,2,3-tricarboxylate (R11264, EC 5.3.3.-). Catalysed by 2-methylaconitate isomerase: prpF (RAS12_25885).
Alternative to steps 2-3: 2-Methylcitrate <=> (Z)-But-2-ene-1,2,3-tricarboxylate. 2-Methylcitrate <=> (Z)-But-2-ene-1,2,3-tricarboxylate + H2O (R04424, EC 4.2.1.79). Catalysed by 2-methylcitrate dehydratase: RAS12_15005.
Step 4: (Z)-But-2-ene-1,2,3-tricarboxylate <=> (2S,3R)-3-Hydroxybutane-1,2,3-tricarboxylate. (2S,3R)-3-Hydroxybutane-1,2,3-tricarboxylate <=> (Z)-But-2-ene-1,2,3-tricarboxylate + H2O (R04425, EC 4.2.1.99). Catalysed by aconitate hydratase 2 / 2-methylisocitrate dehydratase: acnB (RAS12_01575); aconitate hydratase A / 2-methylisocitrate dehydratase: acnA (RAS12_01520), acnA (RAS12_27830).
Step 5: (2S,3R)-3-Hydroxybutane-1,2,3-tricarboxylate <=> Succinate. (2S,3R)-3-Hydroxybutane-1,2,3-tricarboxylate <=> Pyruvate + Succinate (R00409, EC 4.1.3.30). Catalysed by isocitrate/methylisocitrate lyase: aceA (RAS12_01840); methylisocitrate lyase: prpB (RAS12_14995).
Step 6: Succinate <=> Fumarate. Quinone + Succinate <=> Hydroquinone + Fumarate (R02164, EC 1.3.5.1). Catalysed by succinate dehydrogenase flavoprotein subunit: sdhA (RAS12_14970); succinate dehydrogenase iron-sulfur subunit: RAS12_14965; succinate dehydrogenase cytochrome b subunit: sdhC (RAS12_14980); succinate dehydrogenase membrane anchor subunit: sdhD (RAS12_14975).
Step 7: Fumarate <=> (S)-Malate. (S)-Malate <=> Fumarate + H2O (R01082, EC 4.2.1.2). Catalysed by fumarate hydratase, class I: RAS12_07160, RAS12_17660; fumarate hydratase, class II: fumC (RAS12_17490).
Step 8: (S)-Malate <=> Oxaloacetate. (S)-Malate + NAD+ <=> Oxaloacetate + NADH + H+ (R00342, EC 1.1.1.37). Catalysed by malate dehydrogenase: RAS12_14990.

[Ectoine biosynthesis, aspartate => ectoine (module M00033, complete in this genome)]
Step 1: L-Aspartate <=> 4-Phospho-L-aspartate. ATP + L-Aspartate <=> ADP + 4-Phospho-L-aspartate (R00480, EC 2.7.2.4). Catalysed by aspartate kinase: RAS12_00990.
Step 2: 4-Phospho-L-aspartate <=> L-Aspartate 4-semialdehyde. L-Aspartate 4-semialdehyde + Orthophosphate + NADP+ <=> 4-Phospho-L-aspartate + NADPH + H+ (R02291, EC 1.2.1.11). Catalysed by aspartate-semialdehyde dehydrogenase: asd (RAS12_11630).
Step 3: L-Aspartate 4-semialdehyde <=> L-2,4-Diaminobutanoate. L-Glutamate + L-Aspartate 4-semialdehyde <=> 2-Oxoglutarate + L-2,4-Diaminobutanoate (R06977, EC 2.6.1.76). Catalysed by diaminobutyrate-2-oxoglutarate transaminase: ectB (RAS12_12495).
Step 4: L-2,4-Diaminobutanoate <=> N(gamma)-Acetyldiaminobutyrate. L-2,4-Diaminobutanoate + Acetyl-CoA <=> N(gamma)-Acetyldiaminobutyrate + CoA (R06978, EC 2.3.1.178). Catalysed by L-2,4-diaminobutyric acid acetyltransferase: ectA (RAS12_12500).
Step 5: N(gamma)-Acetyldiaminobutyrate <=> Ectoine. N(gamma)-Acetyldiaminobutyrate <=> H2O + Ectoine (R06979, EC 4.2.1.108). Catalysed by L-ectoine synthase: RAS12_12490.

[Pentose phosphate pathway, non-oxidative phase, fructose-6P => ribose-5P (module M00007, complete in this genome)]
Step 1: D-Fructose 6-phosphate + D-Glyceraldehyde 3-phosphate <=> D-Erythrose 4-phosphate + D-Xylulose 5-phosphate (R01067, EC 2.2.1.1). Catalysed by transketolase: tkt (RAS12_28775), RAS12_29730, RAS12_29735.
Step 2: D-Erythrose 4-phosphate + D-Fructose 6-phosphate <=> Sedoheptulose 7-phosphate + D-Glyceraldehyde 3-phosphate. Sedoheptulose 7-phosphate + D-Glyceraldehyde 3-phosphate <=> D-Erythrose 4-phosphate + D-Fructose 6-phosphate (R08575, EC 2.2.1.2). Catalysed by transaldolase: tal (RAS12_29385).
Step 3: Sedoheptulose 7-phosphate + D-Glyceraldehyde 3-phosphate <=> D-Ribose 5-phosphate + D-Xylulose 5-phosphate (R01641, EC 2.2.1.1). Catalysed by transketolase: tkt, RAS12_29730, RAS12_29735.
Step 4: D-Xylulose 5-phosphate <=> D-Ribulose 5-phosphate. D-Ribulose 5-phosphate <=> D-Xylulose 5-phosphate (R01529, EC 5.1.3.1). Catalysed by ribulose-phosphate 3-epimerase: rpe (RAS12_23810).
Step 5: D-Ribulose 5-phosphate <=> D-Ribose 5-phosphate. D-Ribose 5-phosphate <=> D-Ribulose 5-phosphate (R01056, EC 5.3.1.6). Catalysed by ribose 5-phosphate isomerase A: rpiA (RAS12_12865).

[Dissimilatory nitrate reduction, nitrate => ammonia (module M00530, complete in this genome)]
Step 1: Nitrate => Nitrite. Nitrite + Acceptor + H2O <=> Nitrate + Reduced acceptor (R00798, EC 1.7.99.-). Catalysed by nitrate reductase / nitrite oxidoreductase, alpha subunit: RAS12_08740; nitrate reductase / nitrite oxidoreductase, beta subunit: narH (RAS12_08735); nitrate reductase gamma subunit: narI (RAS12_08725); nitrate reductase (cytochrome): napA (RAS12_10540); nitrate reductase (cytochrome), electron transfer subunit: RAS12_10545. Alternatively: Nitrate + Hydroquinone <=> Nitrite + Quinone + H2O (R09497, EC 1.7.5.1). Catalysed by nitrate reductase / nitrite oxidoreductase, alpha subunit: RAS12_08740; nitrate reductase / nitrite oxidoreductase, beta subunit: narH; nitrate reductase gamma subunit: narI. Alternatively: 2 Ferrocytochrome + Nitrate <=> 2 Ferricytochrome + Nitrite + H2O (R03071, EC 1.9.6.1). Catalysed by nitrate reductase (cytochrome): napA.
Step 2: Nitrite <=> Ammonia. Ammonia + 3 NAD+ + 2 H2O <=> Nitrite + 3 NADH + 3 H+ (R00787, EC 1.7.1.15). Catalysed by nitrite reductase (NADH) large subunit: nirB (RAS12_03695); nitrite reductase (NADH) small subunit: nirD (RAS12_03690).

[Phosphate acetyltransferase-acetate kinase pathway, acetyl-CoA => acetate (module M00579, complete in this genome)]
Step 1: Acetyl-CoA <=> Acetyl phosphate. Acetyl-CoA + Orthophosphate <=> CoA + Acetyl phosphate (R00230, EC 2.3.1.8). Catalysed by phosphate acetyltransferase: RAS12_28805.
Step 2: Acetyl phosphate <=> Acetate. ATP + Acetate <=> ADP + Acetyl phosphate (R00315, EC 2.7.2.1). Catalysed by acetate kinase: RAS12_28800.

[Reductive pentose phosphate cycle (Calvin cycle) (module M00165, partly present)]
Step 1: CO2 + D-Ribulose 1,5-bisphosphate <=> 3-Phospho-D-glycerate. Reaction R00024. No gene is listed for this step.
Step 2: 3-Phospho-D-glycerate <=> 3-Phospho-D-glyceroyl phosphate. ATP + 3-Phospho-D-glycerate <=> ADP + 3-Phospho-D-glyceroyl phosphate (R01512, EC 2.7.2.3). Catalysed by phosphoglycerate kinase: RAS12_28785.
Step 3: 3-Phospho-D-glyceroyl phosphate <=> D-Glyceraldehyde 3-phosphate. D-Glyceraldehyde 3-phosphate + Orthophosphate + NAD+ <=> 3-Phospho-D-glyceroyl phosphate + NADH + H+ (R01061, EC 1.2.1.12). Catalysed by glyceraldehyde 3-phosphate dehydrogenase (phosphorylating): gap (RAS12_28780).
Step 4: D-Glyceraldehyde 3-phosphate <=> Glycerone phosphate (R01015, EC 5.3.1.1). Catalysed by triosephosphate isomerase (TIM): tpiA (RAS12_16210).
Step 5: D-Glyceraldehyde 3-phosphate + Glycerone phosphate <=> D-Fructose 1,6-bisphosphate. D-Fructose 1,6-bisphosphate <=> Glycerone phosphate + D-Glyceraldehyde 3-phosphate (R01068, EC 4.1.2.13). Catalysed by fructose-bisphosphate aldolase, class II: fba (RAS12_29045).
Step 6: D-Fructose 1,6-bisphosphate <=> D-Fructose 6-phosphate. D-Fructose 1,6-bisphosphate + H2O <=> D-Fructose 6-phosphate + Orthophosphate (R00762, EC 3.1.3.11). Catalysed by fructose-1,6-bisphosphatase I: RAS12_13710.
Step 7: D-Fructose 6-phosphate + D-Glyceraldehyde 3-phosphate <=> D-Erythrose 4-phosphate + D-Xylulose 5-phosphate. Reaction R01067 (tkt, RAS12_29730, RAS12_29735), as in step 1 of module M00007.
Step 8: D-Erythrose 4-phosphate + Glycerone phosphate <=> Sedoheptulose 1,7-bisphosphate. Sedoheptulose 1,7-bisphosphate <=> Glycerone phosphate + D-Erythrose 4-phosphate (R01829, EC 4.1.2.13). Catalysed by fructose-bisphosphate aldolase, class II: fba.
Step 9: From the product of step 7: D-Erythrose 4-phosphate + D-Fructose 6-phosphate <=> Sedoheptulose 7-phosphate + D-Glyceraldehyde 3-phosphate. Reaction R08575 (tal), as in step 2 of module M00007.
Step 10: From the product of step 8: Sedoheptulose 1,7-bisphosphate <=> Sedoheptulose 7-phosphate. Reaction R01845. No gene is listed for this step.
Step 11: Sedoheptulose 7-phosphate + D-Glyceraldehyde 3-phosphate <=> D-Ribose 5-phosphate + D-Xylulose 5-phosphate. Reaction R01641 (tkt, RAS12_29730, RAS12_29735), as in step 3 of module M00007.
Step 12: D-Ribose 5-phosphate <=> D-Ribulose 5-phosphate. Reaction R01056 (rpiA), as in step 5 of module M00007.
Step 13: From the product of step 11: D-Xylulose 5-phosphate <=> D-Ribulose 5-phosphate. Reaction R01529 (rpe), as in step 4 of module M00007.
Step 14: D-Ribulose 5-phosphate <=> D-Ribulose 1,5-bisphosphate. Reaction R01523. No gene is listed for this step.

[Reductive citrate cycle (Arnon-Buchanan cycle) (module M00173, partly present)]
Step 1: Acetyl-CoA <=> Pyruvate. Reaction R01196 or R10866. No gene is listed for this step.
Step 2: Pyruvate <=> Phosphoenolpyruvate. ATP + Pyruvate + H2O <=> AMP + Phosphoenolpyruvate + Orthophosphate (R00199, EC 2.7.9.2). Catalysed by pyruvate, water dikinase: ppsA (RAS12_09305).
Step 3: Phosphoenolpyruvate <=> Oxaloacetate. Orthophosphate + Oxaloacetate <=> H2O + Phosphoenolpyruvate + CO2 (R00345, EC 4.1.1.31). Catalysed by phosphoenolpyruvate carboxylase: ppc (RAS12_25040).
Step 4: Oxaloacetate <=> (S)-Malate. Reaction R00342 (RAS12_14990), as in step 8 of module M00982.
Step 5: (S)-Malate <=> Fumarate. Reaction R01082 (RAS12_07160, RAS12_17660, fumC), as in step 7 of module M00982.
Step 6: Fumarate <=> Succinate. Reaction R02164 (sdhA, RAS12_14965, sdhC, sdhD), as in step 6 of module M00982.
Step 7: Succinate <=> Succinyl-CoA. ATP + Succinate + CoA <=> ADP + Orthophosphate + Succinyl-CoA (R00405, EC 6.2.1.5). Catalysed by succinyl-CoA synthetase alpha subunit: sucD (RAS12_13840); succinyl-CoA synthetase beta subunit: sucC (RAS12_13845).
Step 8: Succinyl-CoA <=> 2-Oxoglutarate. Reaction R01197. No gene is listed for this step.
Step 9: 2-Oxoglutarate <=> Isocitrate. Isocitrate + NADP+ <=> 2-Oxoglutarate + CO2 + NADPH + H+ (R00267, EC 1.1.1.42). Catalysed by isocitrate dehydrogenase: RAS12_08055, icd (RAS12_16620).
Step 10: Isocitrate <=> cis-Aconitate. Isocitrate <=> cis-Aconitate + H2O (R01900, EC 4.2.1.3). Catalysed by aconitate hydratase 2 / 2-methylisocitrate dehydratase: acnB; aconitate hydratase A / 2-methylisocitrate dehydratase: acnA.
Step 11: cis-Aconitate <=> Citrate. Citrate <=> cis-Aconitate + H2O (R01325, EC 4.2.1.3). Catalysed by aconitate hydratase 2 / 2-methylisocitrate dehydratase: acnB; aconitate hydratase A / 2-methylisocitrate dehydratase: acnA.
Step 12: Citrate <=> (3S)-Citryl-CoA. Reaction R01322. No gene is listed for this step.
Step 13: (3S)-Citryl-CoA <=> Oxaloacetate + Acetyl-CoA. Reaction R00354. No gene is listed for this step.

[Pentose phosphate pathway (Pentose phosphate cycle) (module M00004, partly present)]
Step 1: beta-D-Glucose 6-phosphate <=> D-Glucono-1,5-lactone 6-phosphate. Reaction R02736 or R10907. No gene is listed for this step.
Step 2: D-Glucono-1,5-lactone 6-phosphate <=> 6-Phospho-D-gluconate. D-Glucono-1,5-lactone 6-phosphate + H2O <=> 6-Phospho-D-gluconate (R02035, EC 3.1.1.31). Catalysed by 6-phosphogluconolactonase: RAS12_27820.
Step 3: 6-Phospho-D-gluconate <=> D-Ribulose 5-phosphate. Reaction R01528 or R10221. No gene is listed for this step.
Step 4: D-Ribulose 5-phosphate <=> D-Xylulose 5-phosphate. Reaction R01529 (rpe), as in step 4 of module M00007.
Step 5: From the product of step 3: D-Ribulose 5-phosphate <=> D-Ribose 5-phosphate. Reaction R01056 (rpiA), as in step 5 of module M00007.
Step 6: D-Ribose 5-phosphate + D-Xylulose 5-phosphate <=> Sedoheptulose 7-phosphate + D-Glyceraldehyde 3-phosphate. Reaction R01641 (tkt, RAS12_29730, RAS12_29735), as in step 3 of module M00007.
Step 7: Sedoheptulose 7-phosphate + D-Glyceraldehyde 3-phosphate <=> D-Erythrose 4-phosphate + D-Fructose 6-phosphate. Reaction R08575 (tal), as in step 2 of module M00007.
Step 8: D-Erythrose 4-phosphate + D-Xylulose 5-phosphate <=> D-Fructose 6-phosphate + D-Glyceraldehyde 3-phosphate. Reaction R01067 (tkt, RAS12_29730, RAS12_29735), as in step 1 of module M00007.
Step 9: D-Fructose 6-phosphate <=> alpha-D-Glucose 6-phosphate. alpha-D-Glucose 6-phosphate <=> D-Fructose 6-phosphate (R13199, EC 5.3.1.9). Catalysed by glucose-6-phosphate isomerase: pgi (RAS12_01290), pgi (RAS12_07635), pgi (RAS12_26420).
Step 10: alpha-D-Glucose 6-phosphate <=> beta-D-Glucose 6-phosphate (R02739, EC 5.3.1.9). Catalysed by glucose-6-phosphate isomerase: pgi.

[Formaldehyde assimilation, serine pathway (module M00346, partly present)]
Step 1: Glycine <=> L-Serine. 5,10-Methylenetetrahydrofolate + Glycine + H2O <=> Tetrahydrofolate + L-Serine (R00945, EC 2.1.2.1). Catalysed by glycine hydroxymethyltransferase: glyA (RAS12_18710).
Step 2: L-Serine <=> Hydroxypyruvate. L-Serine + Glyoxylate <=> Hydroxypyruvate + Glycine (R00588, EC 2.6.1.45). Catalysed by alanine-glyoxylate transaminase / serine-glyoxylate transaminase / serine-pyruvate transaminase: RAS12_05135.
Step 3: Hydroxypyruvate <=> D-Glycerate. D-Glycerate + NAD+ <=> Hydroxypyruvate + NADH + H+ (R01388, EC 1.1.1.26). Catalysed by glyoxylate reductase: RAS12_25490.
Step 4: D-Glycerate <=> 2-Phospho-D-glycerate. D-Glycerate + ATP <=> 2-Phospho-D-glycerate + ADP (R08572, EC 2.7.1.165). Catalysed by glycerate 2-kinase: RAS12_17725.
Step 5: 2-Phospho-D-glycerate <=> Phosphoenolpyruvate. 2-Phospho-D-glycerate <=> Phosphoenolpyruvate + H2O (R00658, EC 4.2.1.11). Catalysed by enolase 1/2/3: eno (RAS12_04730), eno (RAS12_15065).
Step 6: Phosphoenolpyruvate <=> Oxaloacetate. Reaction R00345 (ppc), as in step 3 of module M00173.
Step 7: Oxaloacetate <=> (S)-Malate. Reaction R00342 (RAS12_14990), as in step 8 of module M00982.
Step 8: (S)-Malate <=> L-Malyl-CoA. Reaction R01256. No gene is listed for this step.
Step 9: L-Malyl-CoA <=> Glyoxylate. Reaction R00473. No gene is listed for this step.
Step 10: Glyoxylate <=> Glycine. Reaction R00588 (RAS12_05135), as in step 2 of module M00346.

[Phenylacetate degradation, phenylaxetate => acetyl-CoA/succinyl-CoA (module M00878, partly present)]
Step 1: Phenylacetic acid <=> Phenylacetyl-CoA. ATP + Phenylacetic acid + CoA <=> AMP + Diphosphate + Phenylacetyl-CoA (R02539, EC 6.2.1.30). Catalysed by phenylacetate-CoA ligase: paaK (RAS12_14310).
Step 2: Phenylacetyl-CoA <=> 2-(1,2-Epoxy-1,2-dihydrophenyl)acetyl-CoA. Phenylacetyl-CoA + Oxygen + NADPH + H+ <=> 2-(1,2-Epoxy-1,2-dihydrophenyl)acetyl-CoA + H2O + NADP+ (R09838, EC 1.14.13.149). Catalysed by ring-1,2-phenylacetyl-CoA epoxidase subunit PaaA: paaA (RAS12_14350); ring-1,2-phenylacetyl-CoA epoxidase subunit PaaB: paaB (RAS12_14345); ring-1,2-phenylacetyl-CoA epoxidase subunit PaaC: paaC (RAS12_14340); ring-1,2-phenylacetyl-CoA epoxidase subunit PaaD: paaD (RAS12_14335); ring-1,2-phenylacetyl-CoA epoxidase subunit PaaE: paaE (RAS12_14330).
Step 3: 2-(1,2-Epoxy-1,2-dihydrophenyl)acetyl-CoA <=> 2-Oxepin-2(3H)-ylideneacetyl-CoA (R09837, EC 5.3.3.18). Catalysed by 2-(1,2-epoxy-1,2-dihydrophenyl)acetyl-CoA isomerase: paaG (RAS12_14320), paaG (RAS12_17575).
Step 4: 2-Oxepin-2(3H)-ylideneacetyl-CoA <=> 3-Oxo-5,6-dehydrosuberyl-CoA semialdehyde. Reaction R09836. No gene is listed for this step.
Step 5: 3-Oxo-5,6-dehydrosuberyl-CoA semialdehyde <=> 3-Oxo-5,6-dehydrosuberyl-CoA. Reaction R09820. No gene is listed for this step.
Step 6: 3-Oxo-5,6-dehydrosuberyl-CoA <=> 5-Carboxy-2-pentenoyl-CoA. 3-Oxo-5,6-dehydrosuberyl-CoA + CoA <=> 5-Carboxy-2-pentenoyl-CoA + Acetyl-CoA (R09839, EC 2.3.1.223). Catalysed by 2-(1,2-epoxy-1,2-dihydrophenyl)acetyl-CoA isomerase: paaG.
Step 7: 5-Carboxy-2-pentenoyl-CoA <=> (3S)-3-Hydroxyadipyl-CoA. 5-Carboxy-2-pentenoyl-CoA + H2O <=> (3S)-3-Hydroxyadipyl-CoA (R06942, EC 4.2.1.17). Catalysed by enoyl-CoA hydratase: RAS12_19940; 3-hydroxyacyl-CoA dehydrogenase / enoyl-CoA hydratase / 3-hydroxybutyryl-CoA epimerase: RAS12_01175.
Step 8: (3S)-3-Hydroxyadipyl-CoA <=> 3-Oxoadipyl-CoA. (3S)-3-Hydroxyadipyl-CoA + NAD+ <=> 3-Oxoadipyl-CoA + NADH + H+ (R06941, EC 1.1.1.157, 1.1.1.35). Catalysed by 3-hydroxybutyryl-CoA dehydrogenase: RAS12_10520, RAS12_19760, RAS12_25035; 3-hydroxyacyl-CoA dehydrogenase / enoyl-CoA hydratase / 3-hydroxybutyryl-CoA epimerase: RAS12_01175.
Step 9: 3-Oxoadipyl-CoA <=> Succinyl-CoA. Succinyl-CoA + Acetyl-CoA <=> CoA + 3-Oxoadipyl-CoA (R00829, EC 2.3.1.16, 2.3.1.174). Catalysed by acetyl-CoA acyltransferase: RAS12_01160, RAS12_03430, RAS12_04705, RAS12_24545; 3-oxoadipyl-CoA thiolase: pcaF (RAS12_02765).

[Lysine degradation, bacteria, L-lysine => glutarate => succinate/acetyl-CoA (module M00957, partly present)]
Step 1: L-Lysine <=> 5-Aminopentanamide. Reaction R00449. No gene is listed for this step.
Step 2: 5-Aminopentanamide <=> 5-Aminopentanoate. Reaction R02273. No gene is listed for this step.
Step 3: 5-Aminopentanoate <=> 5-Oxopentanoate. 5-Aminopentanoate + 2-Oxoglutarate <=> 5-Oxopentanoate + L-Glutamate (R02274, EC 2.6.1.48). Catalysed by 4-aminobutyrate aminotransferase / (S)-3-amino-2-methylpropionate transaminase / 5-aminovalerate transaminase: RAS12_07080.
Step 4: 5-Oxopentanoate <=> Glutarate. 5-Oxopentanoate + NAD+ + H2O <=> Glutarate + NADH + H+ (R02401, EC 1.2.1.20). Catalysed by succinate-semialdehyde dehydrogenase / glutarate-semialdehyde dehydrogenase: RAS12_01315, RAS12_07075, RAS12_20390, RAS12_22185, RAS12_24750.
Step 5: Glutarate + 2-Oxoglutarate <=> (S)-2-Hydroxyglutarate + Succinate. Reaction R12216. No gene is listed for this step.
Step 6: (S)-2-Hydroxyglutarate <=> 2-Oxoglutarate. Reaction R12217. No gene is listed for this step.
Step 7: From the product of step 4: Glutarate <=> Glutaryl-CoA. Glutarate + Succinyl-CoA <=> Glutaryl-CoA + Succinate (R13035, EC 2.8.3.-). Catalysed by glutaryl-CoA transferase: RAS12_17635, RAS12_19765.
Step 8: Glutaryl-CoA <=> Crotonoyl-CoA. Glutaryl-CoA + Electron-transferring flavoprotein <=> Crotonoyl-CoA + Reduced electron-transferring flavoprotein + CO2 (R02488, EC 1.3.8.6). Catalysed by glutaryl-CoA dehydrogenase: RAS12_29185.
Step 9: Crotonoyl-CoA <=> (S)-3-Hydroxybutanoyl-CoA. (S)-3-Hydroxybutanoyl-CoA <=> Crotonoyl-CoA + H2O (R03026, EC 4.2.1.17). Catalysed by enoyl-CoA hydratase: RAS12_19940; 3-hydroxyacyl-CoA dehydrogenase / enoyl-CoA hydratase / 3-hydroxybutyryl-CoA epimerase: RAS12_01175.
Step 10: (S)-3-Hydroxybutanoyl-CoA <=> Acetoacetyl-CoA. (S)-3-Hydroxybutanoyl-CoA + NAD+ <=> Acetoacetyl-CoA + NADH + H+ (R01975, EC 1.1.1.35). Catalysed by 3-hydroxyacyl-CoA dehydrogenase / enoyl-CoA hydratase / 3-hydroxybutyryl-CoA epimerase: RAS12_01175; 3-hydroxyacyl-CoA dehydrogenase: RAS12_01165, RAS12_04710.
Step 11: Acetoacetyl-CoA <=> Acetyl-CoA. 2 Acetyl-CoA <=> CoA + Acetoacetyl-CoA (R00238, EC 2.3.1.16, 2.3.1.9). Catalysed by acetyl-CoA C-acetyltransferase: RAS12_01180, RAS12_01620, RAS12_04580, RAS12_21195; acetyl-CoA acyltransferase: RAS12_01160, RAS12_03430, RAS12_04705, RAS12_24545.

[Denitrification, nitrate => nitrogen (module M00529, partly present)]
Step 1: Nitrate <=> Nitrite. Reaction R00798 (RAS12_08740, narH, narI, napA, RAS12_10545), as in step 1 of module M00530.
Alternative to step 1: Nitrate => Nitrite. Reaction R03071 (napA), as in step 1 of module M00530.
Step 2: Nitrite <=> Nitric oxide. Nitric oxide + H2O + Ferricytochrome c <=> Nitrite + Ferrocytochrome c + H+ (R00783, EC 1.7.2.1). Catalysed by nitrite reductase (NO-forming): nirK (RAS12_10910). Alternatively: Nitric oxide + H2O + Oxidized azurin <=> Nitrite + Reduced azurin + H+ (R00785, EC 1.7.2.1). Catalysed by nitrite reductase (NO-forming): nirK.
Step 3: Nitric oxide <=> Nitrous oxide. 2 Nitric oxide + 2 Ferrocytochrome c + 2 H+ <=> Nitrous oxide + 2 Ferricytochrome c + H2O (R00294, EC 1.7.2.5). Catalysed by nitric oxide reductase subunit B: RAS12_10925.
Step 4: Nitrous oxide <=> Nitrogen. Reaction R02804. No gene is listed for this step.

[Homoprotocatechuate degradation, homoprotocatechuate => 2-oxohept-3-enedioate (module M00533, partly present)]
Step 1: 3,4-Dihydroxyphenylacetate <=> 2-Hydroxy-5-carboxymethylmuconate semialdehyde. 3,4-Dihydroxyphenylacetate + Oxygen <=> 2-Hydroxy-5-carboxymethylmuconate semialdehyde (R03303, EC 1.13.11.15). Catalysed by 3,4-dihydroxyphenylacetate 2,3-dioxygenase: hpaD (RAS12_02595).
Step 2: 2-Hydroxy-5-carboxymethylmuconate semialdehyde <=> 5-Carboxymethyl-2-hydroxymuconate. 2-Hydroxy-5-carboxymethylmuconate semialdehyde + NAD+ + H2O <=> 5-Carboxymethyl-2-hydroxymuconate + NADH + H+ (R04418, EC 1.2.1.60). Catalysed by 5-carboxymethyl-2-hydroxymuconic-semialdehyde dehydrogenase: hpaE (RAS12_02590).
Step 3: 5-Carboxymethyl-2-hydroxymuconate <=> 5-Carboxy-2-oxohept-3-enedioate. Reaction R04379. No gene is listed for this step.
Step 4: 5-Carboxy-2-oxohept-3-enedioate <=> 2-Hydroxyhepta-2,4-dienedioate. 5-Carboxy-2-oxohept-3-enedioate <=> 2-Hydroxyhepta-2,4-dienedioate + CO2 (R04380, EC 4.1.1.68). Catalysed by 5-oxopent-3-ene-1,2,5-tricarboxylate decarboxylase / 2-hydroxyhepta-2,4-diene-1,7-dioate isomerase: RAS12_02580, RAS12_02585.
Step 5: 2-Hydroxyhepta-2,4-dienedioate <=> 2-Oxohept-3-enedioate. 2-Oxohept-3-enedioate <=> 2-Hydroxyhepta-2,4-dienedioate (R04134, EC 5.3.3.-). Catalysed by 5-oxopent-3-ene-1,2,5-tricarboxylate decarboxylase / 2-hydroxyhepta-2,4-diene-1,7-dioate isomerase: RAS12_02580, RAS12_02585.

[Semi-phosphorylative Entner-Doudoroff pathway, gluconate => glycerate-3P (module M00308, partly present)]
Step 1: D-Gluconic acid <=> 2-Dehydro-3-deoxy-D-gluconate. Reaction R01538. No gene is listed for this step.
Step 2: 2-Dehydro-3-deoxy-D-gluconate <=> 2-Dehydro-3-deoxy-6-phospho-D-gluconate. ATP + 2-Dehydro-3-deoxy-D-gluconate <=> ADP + 2-Dehydro-3-deoxy-6-phospho-D-gluconate (R01541, EC 2.7.1.45). Catalysed by 2-dehydro-3-deoxygluconokinase: RAS12_17350.
Step 3: 2-Dehydro-3-deoxy-6-phospho-D-gluconate <=> D-Glyceraldehyde 3-phosphate + Pyruvate (R05605, EC 4.1.2.14). Catalysed by 2-dehydro-3-deoxyphosphogluconate aldolase / (4S)-4-hydroxy-2-oxoglutarate aldolase: RAS12_17355.
Step 4: D-Glyceraldehyde 3-phosphate <=> 3-Phospho-D-glyceroyl phosphate. Reaction R01061 (gap), as in step 3 of module M00165.
Step 5: 3-Phospho-D-glyceroyl phosphate <=> 3-Phospho-D-glycerate. Reaction R01512 (RAS12_28785), as in step 2 of module M00165.

[Assimilatory sulfate reduction, sulfate => H2S (module M00176, partly present)]
Step 1: Sulfate <=> Adenylyl sulfate. ATP + Sulfate <=> Diphosphate + Adenylyl sulfate (R00529, EC 2.7.7.4). Catalysed by sulfate adenylyltransferase subunit 1: RAS12_14405; sulfate adenylyltransferase subunit 2: cysD (RAS12_14410).
Step 2: Adenylyl sulfate <=> 3'-Phosphoadenylyl sulfate. Reaction R00509. No gene is listed for this step.
Step 3: 3'-Phosphoadenylyl sulfate <=> Sulfite. Thioredoxin + 3'-Phosphoadenylyl sulfate <=> Thioredoxin disulfide + Sulfite + Adenosine 3',5'-bisphosphate (R02021, EC 1.8.4.8). Catalysed by phosphoadenosine phosphosulfate reductase: RAS12_14415.
Step 4: Sulfite <=> Hydrogen sulfide. Hydrogen sulfide + 3 NADP+ + 3 H2O <=> Sulfite + 3 NADPH + 3 H+ (R00858, EC 1.8.1.2). Catalysed by sulfite reductase (NADPH) flavoprotein alpha-component: RAS12_02510; sulfite reductase (NADPH) hemoprotein beta-component: RAS12_24945.

[Catechol ortho-cleavage, catechol => 3-oxoadipate (module M00568, partly present)]
Step 1: Catechol <=> cis,cis-Muconate. Reaction R00817. No gene is listed for this step.
Step 2: cis,cis-Muconate <=> (S)-5-Oxo-2,5-dihydrofuran-2-acetate (R06989, EC 5.5.1.1). Catalysed by muconate cycloisomerase: RAS12_08525.
Step 3: (S)-5-Oxo-2,5-dihydrofuran-2-acetate <=> 2-Oxo-2,3-dihydrofuran-5-acetate (R06990, EC 5.3.3.4). Catalysed by muconolactone D-isomerase: catC (RAS12_25005).
Step 4: 2-Oxo-2,3-dihydrofuran-5-acetate <=> 3-Oxoadipate. 2-Oxo-2,3-dihydrofuran-5-acetate + H2O <=> 3-Oxoadipate (R02991, EC 3.1.1.24). Catalysed by 3-oxoadipate enol-lactonase: RAS12_23860, pcaD (RAS12_24995).

[Dimethylsulfoniopropionate (DMSP) degradation, demethylation pathway, DMSP => methanethiol (module M00990, partly present)]
Step 1: S,S-Dimethyl-beta-propiothetin <=> 3-(Methylthio)propanoate. Reaction R10333. No gene is listed for this step.
Step 2: 3-(Methylthio)propanoate <=> 3-(Methylthio)propanoyl-CoA. ATP + 3-(Methylthio)propanoate + CoA <=> AMP + Diphosphate + 3-(Methylthio)propanoyl-CoA (R10820, EC 6.2.1.44). Catalysed by 3-(methylthio)propionyl---CoA ligase: RAS12_10945.
Step 3: 3-(Methylthio)propanoyl-CoA <=> 3-(Methylthio)acryloyl-CoA. 3-(Methylthio)propanoyl-CoA + Acceptor <=> 3-(Methylthio)acryloyl-CoA + Reduced acceptor (R11130, EC 1.3.99.41). Catalysed by 3-(methylsulfanyl)propanoyl-CoA dehydrogenase: RAS12_10950, RAS12_14445.
Step 4: 3-(Methylthio)acryloyl-CoA <=> Methanethiol + Acetaldehyde. Reaction R10936. No gene is listed for this step.
